2'-deoxy-alpha-D-ribose 1-phosphate degradation in an organism or community that the file does not name
Subsystem of SRR22360824_bin.17 (ParkinsonLab/Chicken_microbiome), a genome-scale metabolic model of an organism or community that the file does not name. It holds 4 reactions and 3 genes.

- CoA + NAD + Acetaldehyde ⇌ H+ + Acetyl-CoA + NADH in the cytosol. acetaldehyde:NAD+ oxidoreductase (CoA-acetylating) (EC 1.2.1.10), encoded by k141_133874_4656_7232. KEGG R00228; MetaNetX MNXR95210.
- Ribose 1-phosphate ⇌ ribose-5-phosphate in the cytosol. D-Ribose 1,5-phosphomutase (EC 5.4.2.2, 2.7.5.1), encoded by k141_134918_137103_135577. MetaNetX MNXR106810.
- CoA + NAD + Butanal ⇌ H+ + NADH + Butyryl-CoA in the cytosol. butanal:NAD+ oxidoreductase (CoA-acylating) (EC 1.2.1.57), encoded by k141_133874_4665_7226. KEGG R01172; MetaNetX MNXR96320.
- Ribose 1-phosphate ⇌ alpha-D-Ribose 5-phosphate in the cytosol. D-Ribose 1,5-phosphomutase (EC 5.4.2.2, 2.7.5.1), encoded by k141_134918_137103_135577.

Genes: k141_133874_4656_7232, k141_134918_137103_135577, k141_133874_4665_7226